Tyrosine, Tryptophan, and Phenylalanine Metabolism in Selenomonas bovis DSM 23594
Subsystem of EMBL GEMs Selenomonas bovis DSM 23594, a genome-scale metabolic model of Selenomonas bovis DSM 23594. It holds 23 reactions and 24 genes.
The model file names no subsystems; reactions are grouped by the subsystem or pathway that their identifiers have in BiGG, VMH, KEGG or MetaCyc, so a group may be only a fragment of its pathway.

- D-Erythrose 4-phosphate + H2O + Phosphoenolpyruvate → 2-Dehydro-3-deoxy-D-arabino-heptonate 7-phosphate + Phosphate in the cytosol. 3-deoxy-D-arabino-heptulosonate 7-phosphate synthetase (EC 2.5.1.54), encoded by WP_019542383.1 or WP_019543179.1.
- 2-Dehydro-3-deoxy-D-arabino-heptonate 7-phosphate → 3-Dehydroquinate + Phosphate in the cytosol. 3-dehydroquinate synthase (EC 4.2.3.4), encoded by WP_019541733.1.
- 3-Dehydroquinate → 3-Dehydroshikimate + H2O in the cytosol. 3-dehydroquinate dehydratase, irreversible (EC 4.2.1.10), encoded by WP_026327701.1.
- 3-Dehydroshikimate + H+ + NADPH ⇌ NADP+ + Shikimate in the cytosol. Shikimate dehydrogenase (EC 1.1.1.282), encoded by WP_019541493.1.
- ATP + Shikimate → ADP + H+ + Shikimate 5-phosphate in the cytosol. Shikimate kinase (EC 2.7.1.71), encoded by WP_019541734.1.
- Phosphoenolpyruvate + Shikimate 5-phosphate ⇌ 5-O-(1-Carboxyvinyl)-3-phosphoshikimate + Phosphate in the cytosol. 3-phosphoshikimate 1-carboxyvinyltransferase (EC 2.5.1.19), encoded by WP_019541762.1.
- 5-O-(1-Carboxyvinyl)-3-phosphoshikimate → Chorismate + Phosphate in the cytosol. Chorismate synthase (EC 4.2.3.5), encoded by WP_019541735.1.
- Chorismate + L-Glutamine → Anthranilate + L-Glutamate + H+ + Pyruvate in the cytosol. Anthranilate synthase (EC 4.1.3.27), encoded by WP_019543141.1 or (WP_019543140.1 and WP_019543141.1).
- Anthranilate + 5-Phospho-alpha-D-ribose 1-diphosphate → Diphosphate + N-(5-Phospho-D-ribosyl)anthranilate in the cytosol. Anthranilate phosphoribosyltransferase (EC 2.4.2.18), encoded by WP_019541691.1 or WP_019543141.1.
- N-(5-Phospho-D-ribosyl)anthranilate → 1-(2-Carboxyphenylamino)-1-deoxy-D-ribulose 5-phosphate in the cytosol. Phosphoribosylanthranilate isomerase (irreversible) (EC 5.3.1.24), encoded by WP_019543135.1.
- 1-(2-Carboxyphenylamino)-1-deoxy-D-ribulose 5-phosphate + H+ → C'-(3-Indolyl)-glycerol 3-phosphate + CO2 + H2O in the cytosol. Indole-3-glycerol-phosphate synthase (EC 4.1.1.48), encoded by WP_026327914.1.
- C'-(3-Indolyl)-glycerol 3-phosphate + L-Serine → Glyceraldehyde 3-phosphate + H2O + L-Tryptophan in the cytosol. Tryptophan synthase (indoleglycerol phosphate) (EC 4.2.1.20), encoded by WP_026327915.1 and WP_026327916.1.
- C'-(3-Indolyl)-glycerol 3-phosphate → Glyceraldehyde 3-phosphate + Indole in the cytosol. Tryptophan synthase (indoleglycerol phosphate) (EC 4.2.1.20), encoded by WP_026327916.1.
- Indole + L-Serine → H2O + L-Tryptophan in the cytosol. Tryptophan synthase (indole) (EC 4.2.1.20), encoded by WP_026327915.1.
- 2-Oxoglutarate + L-Phenylalanine ⇌ L-Glutamate + Phenylpyruvate in the cytosol. Phenylalanine transaminase (EC 2.6.1.9), encoded by WP_019541535.1 or WP_019541997.1 or WP_019542118.1 or WP_019543150.1 or WP_019543176.1.
- 2-Oxoglutarate + L-Tyrosine ⇌ 3-(4-Hydroxyphenyl)pyruvate + L-Glutamate in the cytosol. Tyrosine transaminase (EC 2.6.1.1, 2.6.1.5, 2.6.1.57), encoded by WP_019541535.1 or WP_019541997.1 or WP_019542118.1 or WP_019543150.1 or WP_019543176.1.
- 3-(4-Hydroxyphenyl)pyruvate + CoA + Ferredoxin (oxidized form 4:2) ⇌ CO2 + H+ + 4 Hydroxyphenylacetyl CoA C29H42N7O18P3S + Ferredoxin (reduced form 4:2) in the cytosol. Indolepyruvate ferredoxin oxidoreductase (hydroxyphenylpyvurate), no gene assigned.
- CoA + Phenylpyruvate + Ferredoxin (oxidized form 4:2) ⇌ CO2 + H+ + Phenylacetyl-CoA + Ferredoxin (reduced form 4:2) in the cytosol. Indolepyruvate ferredoxin oxidoreductase (phenylpyvurate), no gene assigned.
- CoA + Indolepyruvate + Ferredoxin (oxidized form 4:2) ⇌ CO2 + H+ + Ferredoxin (reduced form 4:2) + S-2-(indol-3-yl)acetyl-CoA in the cytosol. Indolepyruvate ferredoxin oxidoreductase, no gene assigned.
- Chorismate → Prephenate in the cytosol. Chorismate mutase (EC 5.4.99.5), encoded by WP_019541754.1 or WP_019541866.1 or WP_019542382.1 or WP_019543179.1.
- NAD+ + Prephenate → 3-(4-Hydroxyphenyl)pyruvate + CO2 + NADH in the cytosol. Prephenate dehydrogenase (EC 1.3.1.12), encoded by WP_019543178.1.
- H+ + Prephenate → CO2 + H2O + Phenylpyruvate in the cytosol. Prephenate dehydratase (EC 4.2.1.91), encoded by WP_019542382.1.
- H+ + Indolepyruvate ⇌ CO2 + Indole 3 acetaldehyde in the cytosol. Indole 3 pyruvate decarboxylase (EC 4.1.1.74), no gene assigned.